L-lactaldehyde degradation (anaerobic) in an organism or community that the file does not name
Subsystem of GCF_000154205.1_ASM15420v1_genomic (zimmmermann-kogadeeva-group/GEMsembler), a genome-scale metabolic model of an organism or community that the file does not name. It holds 4 reactions and 1 gene.

reaction | equation | compartment | EC | gene rule | PMID
1,2-Ethanediol:NAD+ oxidoreductase | NAD + 1,2-Ethanediol <-> H+ + NADH + Glycolaldehyde | cytosol | 1.1.1.77 | NZ_DS362234.1_69681_68536 | -
Propane-1,2-diol:NAD+ oxidoreductase | NAD + 1,2-Propanediol <-> H+ + NADH + L-Lactaldehyde | cytosol | 1.1.1.77 | NZ_DS362234.1_69681_68536 | -
(S)-Propane-1,2-diol:NAD+ oxidoreductase | NAD + (2S)-propane-1,2-diol <-> H+ + NADH + L-Lactaldehyde | cytosol | 1.1.1.77 | NZ_DS362234.1_69681_68536 | -
(R)-Propane-1,2-diol:NAD+ oxidoreductase | NAD + (R)-1,2-Propanediol <-> H+ + NADH + D-Lactaldehyde | cytosol | 1.1.1.77 | NZ_DS362234.1_69681_68536 | -